# Cardiolipin Biosynthesis CL(i-13:0/i-14:0/i-20:0/i-22:0) (SMP0057806, PW058731)

Organism: Homo sapiens
Category: Disease

## Steps
1. NADH + Dihydroxyacetone phosphate + Hydrogen Ion => NAD + Glycerol 3-phosphate; catalyst: Glycerol-3-phosphate dehydrogenase [NAD(+)], cytoplasmic (GPD1)
2. Isotridecanoyl-CoA + Glycerol 3-phosphate => Coenzyme A + LPA(i-13:0/0:0); catalyst: Glycerol-3-phosphate acyltransferase 1, mitochondrial (GPAM)
3. LPA(i-13:0/0:0) + Isotetradecanoyl-CoA => Coenzyme A + PA(i-13:0/i-14:0); catalyst: 1-acyl-sn-glycerol-3-phosphate acyltransferase epsilon (AGPAT5)
4. Cytidine triphosphate + PA(i-13:0/i-14:0) => CDP-DG(i-13:0/i-14:0) + Pyrophosphate; catalyst: Phosphatidate cytidylyltransferase 2 (CDS2); EC 2.7.7.41
5. CDP-DG(i-13:0/i-14:0) + Glycerol 3-phosphate => Cytidine monophosphate + PGP(i-13:0/i-14:0); catalyst: CDP-diacylglycerol--glycerol-3-phosphate 3-phosphatidyltransferase, mitochondrial (PGS1); EC 2.7.8.5
6. Water + PGP(i-13:0/i-14:0) => Phosphate + PG(i-13:0/i-14:0); catalyst: Phosphatidylglycerophosphatase and protein-tyrosine phosphatase 1 (PTPMT1)
7. CDP-DG(i-20:0/i-22:0) + PG(i-13:0/i-14:0) => Cytidine monophosphate + CL(i-13:0/i-14:0/i-20:0/i-22:0); catalyst: Cardiolipin synthase (CRLS1)

## Linked pathways
Glycolysis via Dihydroxyacetone phosphate

## Proteins
Phosphatidate cytidylyltransferase 2 (CDS2, O95674); Cardiolipin synthase (CRLS1, Q9UJA2); CDP-diacylglycerol--glycerol-3-phosphate 3-phosphatidyltransferase, mitochondrial (PGS1, Q32NB8); Glycerol-3-phosphate acyltransferase 1, mitochondrial (GPAM, Q9HCL2); Glycerol-3-phosphate dehydrogenase [NAD(+)], cytoplasmic (GPD1, P21695); Phosphatidylglycerophosphatase and protein-tyrosine phosphatase 1 (PTPMT1, Q8WUK0); 1-acyl-sn-glycerol-3-phosphate acyltransferase epsilon (AGPAT5, Q9NUQ2)

## Metabolites
CDP-DG(i-13:0/i-14:0); CDP-DG(i-20:0/i-22:0); CL(i-13:0/i-14:0/i-20:0/i-22:0); Coenzyme A; Cytidine monophosphate; Cytidine triphosphate; Dihydroxyacetone phosphate; Glycerol 3-phosphate; Hydrogen Ion; Isotetradecanoyl-CoA; Isotridecanoyl-CoA; LPA(i-13:0/0:0); NAD; NADH; PA(i-13:0/i-14:0); PG(i-13:0/i-14:0); PGP(i-13:0/i-14:0); Phosphate; Pyrophosphate; Water

## Description
Cardiolipin (CL) is an important component of the inner mitochondrial membrane where it constitutes about 20% of the total lipid composition. It is essential for the optimal function of numerous enzymes that are involved in mitochondrial energy metabolism. (Wikipedia) Cardiolipin biosynthesis occurs mainly in the mitochondria, but there also exists an alternative synthesis route for CDP-diacylglycerol that takes place in the endoplasmic reticulum. This second route may supplement this pathway. All membrane-localized enzymes are coloured dark green in the image. First, dihydroxyacetone phosphate (or glycerone phosphate) from glycolysis is used by the cytosolic enzyme glycerol-3-phosphate dehydrogenase [NAD(+)] to synthesize sn-glycerol 3-phosphate. Second, the mitochondrial outer membrane enzyme glycerol-3-phosphate acyltransferase esterifies an acyl-group to the sn-1 position of sn-glycerol 3-phosphate to form 1-acyl-sn-glycerol 3-phosphate (lysophosphatidic acid or LPA). Third, the enzyme 1-acyl-sn-glycerol-3-phosphate acyltransferase converts LPA into phosphatidic acid (PA or 1,2-diacyl-sn-glycerol 3-phosphate) by esterifying an acyl-group to the sn-2 position of the glycerol backbone. PA is then transferred to the inner mitochondrial membrane to continue cardiolipin synthesis. Fourth, magnesium-dependent phosphatidate cytidylyltransferase catalyzes the conversion of PA into CDP-diacylglycerol. Fifth, CDP-diacylglycerol--glycerol-3-phosphate 3-phosphatidyltransferase synthesizes phosphatidylglycerophosphate (PGP). Sixth, phosphatidylglycerophosphatase and protein-tyrosine phosphatase dephosphorylates PGP to form phosphatidylglycerol (PG). Last, cardiolipin synthase catalyzes the synthesis of cardiolipin by transferring a phosphatidyl group from a second CDP-diacylglycerol to PG. It requires a divalent metal cation cofactor. Newly synthesized cardiolipins undergo remodeling, a process carried out by the enzyme tafazzin. A mutated tafazzin gene disrupts this post-synthetic remodeling and causes Barth syndrome (BTHS), an X-linked human disease (PMID: 16973164). BTHS patients seem to lack acyl specificity and consequently, many potential cardiolipin species can exist (PMID: 16226238).

## References
PMID 16678169, PMID 21173190, PMID 22409430, PMID 18238778, PMID 16460752, PMID 24549054, PMID 7772607, PMID 14702039, PMID 17974005